Organism: Saccharomyces cerevisiae
Category: Metabolite Pathway / Metabolic

## Summary
The biosynthesis of cardiolipin (CL) begins in the endoplasmic reticulum. Glycerone phosphate interacts with an NADPH resulting in the release of NADP and glycerol 3-phosphate. Glycerol 3-phosphate reacts with glycerol-3-phosphate O-acyltransferase resulting in the release of 1-acyl-sn-glycerol 3-phosphate (lysophosphatidic acid or LysoPA). The resulting compound reacts with an acyl-CoA via lysophosphatidate acyltransferase, resulting in the release of a phosphatidic acid (PA or 1,2-diacyl-sn-glycerol 3-phosphate). Phosphatidic acid is transported to the mitochondrial outer membrane. Once in, it gets transported into the mitochondrial inner membrane. The phosphatidic acid reacts with cytidine triphosphate through a phosphatidate cytidyltransferase resulting in the release of a CDP-diacylglycerol (CDP-DG). The resulting compound reacts with a glycerol 3-phosphate through a CDP-diacylglycerol-glycerol-3-phosphate 3-phosphatidyltransferase resulting in the release of cytidine monophosphate and phosphatidylglycerophosphate (PGP). PGP reacts with phosphatidylglycerophosphatase GEP4 resulting in the release of phosphatidylglycerol (PG). PG reacts with a CDP-DG through a cardiolipin synthase resulting in the release of CL and cytidine monophosphate. Cardiolipin remodelling begins with the removal of an acyl chain to form 1-monolysocardiolipin (1-MLCL) via the lipase Cld1p. This is followed by the enzyme Taz1p transferring an acyl chain from a phospholipid (e.g. phosphatidylcholine) to reform cardiolipin.

## Reactions
1. Hydrogen Ion + Glycerone phosphate + NADPH => NADP + Glycerol 3-phosphate
2. (2E)-Hexadecenoyl-CoA + Glycerol 3-phosphate => Coenzyme A + 1-palmitoylglycerol 3-phosphate; catalyst: Glycerol-3-phosphate O-acyltransferase (GPT2, SCT1)
3. Palmityl-CoA + 1-palmitoylglycerol 3-phosphate => Coenzyme A + PA(10:0/14:0); catalyst: oleoyl-CoA: lysophosphatidate acyltransferase (LOA1, ALE1, TGL4, SLC1, TGL5)
4. Transport: PA(10:0/14:0) [Mitochondrial Outer Membrane] => PA(10:0/14:0) [Inner Membrane]; transporter: Ups1/Mdm35p heterodimer (UPS1, MDM35)
5. Transport: PA(10:0/14:0) [Endoplasmic Reticulum] => PA(10:0/14:0) [Mitochondrial Outer Membrane]; transporter: ERMES COMPLEX (MMM1, MDM12, MDM10, MDM34)
6. PA(10:0/14:0) + Cytidine triphosphate + Hydrogen Ion => CDP-DG(10:0/14:0) + Pyrophosphate; catalyst: Phosphatidate cytidylyltransferase (CDS1, TAM41); EC 2.7.7.41
7. CDP-DG(10:0/14:0) + Glycerol 3-phosphate => Cytidine monophosphate + PGP(16:0/16:0) + Hydrogen Ion; catalyst: CDP-diacylglycerol--glycerol-3-phosphate 3-phosphatidyltransferase (PGS1); EC 2.7.8.5
8. Water + PGP(16:0/16:0) => PG(16:0/16:0) + Phosphate; catalyst: Phosphatidylglycerophosphatase GEP4, mitochondrial (GEP4); EC 3.1.3.27
9. PG(16:0/16:0) + CDP-DG(15:0/23:1(9Z)) => Cytidine monophosphate + CL(10:0/14:0/15:0/23:1(9Z)) + Hydrogen Ion; catalyst: Cardiolipin synthase (CMP-forming) (CRD1); EC 2.7.8.41
10. CL(10:0/14:0/15:0/23:1(9Z)) => CL(10:0/14:0/15:0/23:1(9Z)) (the change is not specified)
11. CL(10:0/14:0/15:0/23:1(9Z)) => 1-MLCL(0:0/16:0/16:0/16:0); catalyst: lipase Cldp1 (CENPK1137D_3078)
12. 1-MLCL(0:0/16:0/16:0/16:0) => 2-MLCL(16:0/16:0/16:0/0:0)
13. 2-MLCL(16:0/16:0/16:0/0:0) => 2-MLCL(16:0/16:0/16:0/0:0) (the change is not specified)
14. 2-MLCL(16:0/16:0/16:0/0:0) => CL(10:0/14:0/15:0/23:1(9Z)); catalyst: transacylase Taz1p (CENPK1137D_1833)

## Proteins
Glycerol-3-phosphate O-acyltransferase 2 (GPT2, P36148); Glycerol-3-phosphate O-acyltransferase 1 (SCT1, P32784); acyl-CoA:lyso-phospholipid acyltransferase (ALE1, Q08548); Probable 1-acyl-sn-glycerol-3-phosphate acyltransferase (SLC1, P33333); Lipase 4 (TGL4, P36165); Lysophosphatidic acid:oleoyl-CoA acyltransferase 1 (LOA1, Q06508); Lipase 5 (TGL5, Q12043); CDP-diacylglycerol--glycerol-3-phosphate 3-phosphatidyltransferase (PGS1, P25578); Phosphatidate cytidylyltransferase, mitochondrial (TAM41, P53230); Phosphatidylglycerophosphatase GEP4, mitochondrial (GEP4, P38812); Protein UPS1, mitochondrial (UPS1, Q05776); Mitochondrial distribution and morphology protein 34 (MDM34, P53083); Phosphatidate cytidylyltransferase (CDS1, P38221); Mitochondrial distribution and morphology protein 35 (MDM35, O60200); Maintenance of mitochondrial morphology protein 1 (MMM1, P41800); Mitochondrial distribution and morphology protein 10 (MDM10, P18409); Mitochondrial distribution and morphology protein 12 (MDM12, Q92328); Cardiolipin synthase (CMP-forming) (CRD1, Q07560); lipase Cldp1 (CENPK1137D_3078, N1P9W4); transacylase Taz1p (CENPK1137D_1833, N1NWI7)

## Metabolites
(2E)-Hexadecenoyl-CoA; 1-MLCL(0:0/16:0/16:0/16:0); 1-palmitoylglycerol 3-phosphate; 2-MLCL(16:0/16:0/16:0/0:0); CDP-DG(10:0/14:0); CDP-DG(15:0/23:1(9Z)); CL(10:0/14:0/15:0/23:1(9Z)); Coenzyme A; Cytidine monophosphate; Cytidine triphosphate; Glycerol 3-phosphate; Glycerone phosphate; Hydrogen Ion; NADP; NADPH; PA(10:0/14:0); PG(16:0/16:0); PGP(16:0/16:0); Palmityl-CoA; Phosphate; Pyrophosphate; Water

## References
PMID 8196651, PMID 7961476, PMID 15210723, PMID 7476212, PMID 8789261, PMID 9169874, PMID 11544256, PMID 8196765, PMID 24374639, PMID 7608137, PMID 1332308, PMID 8972579, PMID 8203164

Pathway: Cardiolipin Biosynthesis CL(10:0/14:0/15:0/23:1(9Z)) (SMP0003258, PW004056)